One subsystem of blankName (saracardoso/Metabolic_Models), a genome-scale metabolic model of Homo sapiens: 572 reactions and 55 genes (part 2 of 4).

142. 4HATVLACitr
   4-hydroxy-atorvastatin-lactone / para-hydroxy-atorvastatin lactone [endoplasmic reticulum] <-> 4-hydroxy-atorvastatin-lactone / para-hydroxy-atorvastatin lactone [cytosol]

143. 4HATVACIDitr
   4-hydroxy-atorvastatin-acid / para-hydroxy-atorvastatin acid [endoplasmic reticulum] <-> 4-hydroxy-atorvastatin-acid / para-hydroxy-atorvastatin acid [cytosol]

144. conversion of 2-hydroxy-atorvastatin-acid to its lactone form in hepatocytes
   ATP + 2-hydroxy-atorvastatin-acid / ortho-hydroxy-atorvastatin acid -> AMP + PPi + 2-hydroxy-atorvastatin-lactone / ortho-hydroxy-atorvastatin lactone  (cytosol)
   Evidence: PMID 11038166, 14531725, 11950779 Closed in the default model.

145. conversion of 2-hydroxy-atorvastatin-lactone to its acid form in hepatocytes, EC 3.1.1.2
   H2O + 2-hydroxy-atorvastatin-lactone / ortho-hydroxy-atorvastatin lactone -> H+ + 2-hydroxy-atorvastatin-acid / ortho-hydroxy-atorvastatin acid  (cytosol)
   Genes: PON3
   Evidence: PMID 11038166, 14531725, 11950779 Closed in the default model.

146. efflux of 2-hydroxy-atorvastatin-acid into bile
   ATP [cytosol] + H2O [cytosol] + 2-hydroxy-atorvastatin-acid / ortho-hydroxy-atorvastatin acid [cytosol] -> ADP [cytosol] + H+ [cytosol] + Pi [cytosol] + 2-hydroxy-atorvastatin-acid / ortho-hydroxy-atorvastatin acid [extracellular]
   Genes: ABCC2 or ABCB1
   Evidence: PMID 17470524, 16258024 Closed in the default model.

147. efflux of 2-hydroxy-atorvastatin-acid into portal blood
   2-hydroxy-atorvastatin-acid / ortho-hydroxy-atorvastatin acid [cytosol] -> 2-hydroxy-atorvastatin-acid / ortho-hydroxy-atorvastatin acid [extracellular]
   Evidence: PMID 14531725, 9804052, 12036392, 18720283 Closed in the default model.

148. 2HATVACIDitr
   2-hydroxy-atorvastatin-acid / ortho-hydroxy-atorvastatin acid [endoplasmic reticulum] <-> 2-hydroxy-atorvastatin-acid / ortho-hydroxy-atorvastatin acid [cytosol]

149. efflux of 2-hydroxy-atorvastatin-lactone into bile
   ATP [cytosol] + H2O [cytosol] + 2-hydroxy-atorvastatin-lactone / ortho-hydroxy-atorvastatin lactone [cytosol] -> ADP [cytosol] + H+ [cytosol] + Pi [cytosol] + 2-hydroxy-atorvastatin-lactone / ortho-hydroxy-atorvastatin lactone [extracellular]
   Genes: ABCC2 or ABCB1
   Evidence: PMID 17470524, 16258024 Closed in the default model.

150. uptake of 2-hydroxy-atorvastatin-lactone into hepatocytes
   HCO3- [cytosol] + 2-hydroxy-atorvastatin-lactone / ortho-hydroxy-atorvastatin lactone [extracellular] -> HCO3- [extracellular] + 2-hydroxy-atorvastatin-lactone / ortho-hydroxy-atorvastatin lactone [cytosol]
   Genes: SLCO1B1 or SLCO2B1 Closed in the default model.

151. efflux of 2-hydroxy-atorvastatin-lactone into portal blood
   2-hydroxy-atorvastatin-lactone / ortho-hydroxy-atorvastatin lactone [cytosol] -> 2-hydroxy-atorvastatin-lactone / ortho-hydroxy-atorvastatin lactone [extracellular]
   Evidence: PMID 14531725, 9804052, 12036392, 18720283 Closed in the default model.

152. exit of rosuvastatin into hepatic vein
   rosuvastatin [cytosol] -> rosuvastatin [extracellular]
   Evidence: PMID 11256847, 14693307 Closed in the default model.

153. RSVitr
   rosuvastatin [cytosol] -> rosuvastatin [endoplasmic reticulum] Closed in the default model.

154. demethylation of rosuvastatin in hepatocytes, EC 1.14.13.-
   H+ + NADPH + O2 + 2 SAH + rosuvastatin -> H2O2 + NADP+ + 2 SAM + N-desmethyl-rosuvastatin  (endoplasmic reticulum)
   Genes: CYP2C9 or CYP2C19
   Evidence: PMID 14693307, 11256847, 22108655 Closed in the default model.

155. glucuronidation of rosuvastatin in hepatocytes
   2 UDP-glucuronate + rosuvastatin -> 2 UDP + rosuvastatin-glucuronide  (endoplasmic reticulum)
   Evidence: PMID 14693307, 11256847, 22108655 Closed in the default model.

156. spontaneous conversion to rosuvastatin-5S-lactone in hepatocytes
   rosuvastatin-glucuronide -> 2 glucuronate + rosuvastatin-5S-lactone  (endoplasmic reticulum)
   Evidence: PMID 14693307, 11256847, 22108655, 11950779, 15801541 Closed in the default model.

157. beta-glucuronidase of rosuvastatin-glucuronide in hepatocytes
   2 H2O + rosuvastatin-glucuronide -> 2 glucuronate + 2 H+ + rosuvastatin  (endoplasmic reticulum)
   Evidence: PMID 14693307, 11256847, 22108655, 11950779, 15801541 Closed in the default model.

158. efflux of thiomethyl-sulphoxide-acetaminophen-glucuronide into hepatic vein
   ATP [cytosol] + H2O [cytosol] + thiomethyl-sulphoxide-acetaminophen-glucuronide [cytosol] -> ADP [cytosol] + H+ [cytosol] + Pi [cytosol] + thiomethyl-sulphoxide-acetaminophen-glucuronide [extracellular]
   Evidence: PMID 1026559, 11215692 Closed in the default model.

159. 3HPVSCOAitm
   3'-S-hydroxy-pravastatin-CoA [mitochondria] <-> 3'-S-hydroxy-pravastatin-CoA [cytosol]

160. 3HPVSCOAitx
   3'-S-hydroxy-pravastatin-CoA [cytosol] -> 3'-S-hydroxy-pravastatin-CoA [peroxisome] Closed in the default model.

161. beta oxidation of 3-S-hydroxy-pravastatin-CoA to tetranor-CoA in hepatocytes, peroxisomes, EC 1.3.3.6, 4.2.1.17, 1.1.1.35, 2.3.1.16
   2 CoA + 2 H2O + 2 NAD+ + O2 + 3'-S-hydroxy-pravastatin-CoA -> 2 acetyl-CoA + 2 H+ + 2 H2O2 + 2 NADH + 3'-S-hydroxy-pravastatin-tetranor-CoA  (peroxisome)
   Genes: ACAA1 or EHHADH or HSD17B4 or ACOX1
   Evidence: PMID 1680649 Closed in the default model.

162. 3HPVSTETCOAitx
   3'-S-hydroxy-pravastatin-tetranor-CoA [peroxisome] -> 3'-S-hydroxy-pravastatin-tetranor-CoA [cytosol] Closed in the default model.

163. 3ISPVSitr
   3-alpha-iso-pravastatin [endoplasmic reticulum] -> 3-alpha-iso-pravastatin [cytosol] Closed in the default model.

164. efflux of 3-alpha-iso-pravastatin into bile
   ATP [cytosol] + H2O [cytosol] + 3-alpha-iso-pravastatin [cytosol] -> ADP [cytosol] + H+ [cytosol] + Pi [cytosol] + 3-alpha-iso-pravastatin [extracellular]
   Genes: ABCC2 or ABCB11 or ABCG2
   Evidence: PMID 16714062, 17177112 Closed in the default model.

165. uptake of 3-alpha-iso-pravastatin by hepatocytes
   HCO3- [cytosol] + 3-alpha-iso-pravastatin [extracellular] -> HCO3- [extracellular] + 3-alpha-iso-pravastatin [cytosol]
   Genes: SLCO1B1 or SLCO2B1
   Evidence: PMID 17177112 Closed in the default model.

166. 3-alpha-iso-pravastatin exit into portal blood
   3-alpha-iso-pravastatin [cytosol] -> 3-alpha-iso-pravastatin [extracellular]
   Evidence: PMID 11192473 Closed in the default model.

167. 3OHACMPitr
   3-hydroxy-acetaminophen [cytosol] -> 3-hydroxy-acetaminophen [endoplasmic reticulum] Closed in the default model.

168. 5OHFVSGLUitr
   5-hydroxy-fluvastatin-glucuronide [cytosol] -> 5-hydroxy-fluvastatin-glucuronide [endoplasmic reticulum] Closed in the default model.

169. 6CSMVitr
   6'-beta-carboxy-simvastatin-lactone form [cytosol] -> 6'-beta-carboxy-simvastatin-lactone form [endoplasmic reticulum] Closed in the default model.

170. 6HMSMVitr
   6'-beta-hydroxy-methyl-simvastatin-lactone form [cytosol] -> 6'-beta-hydroxy-methyl-simvastatin-lactone form [endoplasmic reticulum] Closed in the default model.

171. 6OHFVSitr
   6-hydroxy-fluvastatin [cytosol] -> 6-hydroxy-fluvastatin [endoplasmic reticulum] Closed in the default model.

172. 6OHFVSGLUitr
   6-hydroxy-fluvastatin-glucuronide [cytosol] -> 6-hydroxy-fluvastatin-glucuronide [endoplasmic reticulum] Closed in the default model.

173. AM1ACCSitr
   AM1Ac (cyclosporine) [cytosol] -> AM1Ac (cyclosporine) [endoplasmic reticulum] Closed in the default model.

174. AM1CGLCitr
   AM1c-glucuronide (cyclosporine) [cytosol] -> AM1c-glucuronide (cyclosporine) [endoplasmic reticulum] Closed in the default model.

175. CARIBUPGLU_Sitr
   S-carboxy ibuprofen glucuronide [cytosol] -> S-carboxy ibuprofen glucuronide [endoplasmic reticulum] Closed in the default model.

176. CRVSM31itr
   cerivastatin-M31 [cytosol] -> cerivastatin-M31 [endoplasmic reticulum] Closed in the default model.

177. DEOXFVSitx
   deoxy-fluvastatin-dinor [cytosol] -> deoxy-fluvastatin-dinor [peroxisome] Closed in the default model.

178. DESFVSitr
   N-desisopropyl-fluvastatin [cytosol] -> N-desisopropyl-fluvastatin [endoplasmic reticulum] Closed in the default model.

179. EPOXTACitr
   31-O-Desmethyl,19-Hydroxy,37, 39-Epoxy-tacrolimus [cytosol] -> 31-O-Desmethyl,19-Hydroxy,37, 39-Epoxy-tacrolimus [endoplasmic reticulum] Closed in the default model.

180. FVSTETitr
   des-isopropyl-dihydro-fluvastatin-tetranor [cytosol] -> des-isopropyl-dihydro-fluvastatin-tetranor [endoplasmic reticulum] Closed in the default model.

181. glucuronidation of des-isopropyl-dihydro-fluvastatin-tetranor
   UDP-glucuronate + des-isopropyl-dihydro-fluvastatin-tetranor -> H+ + UDP + des-isopropyl-dihydro-fluvastatin-tetranor-glucuronide  (endoplasmic reticulum)
   Evidence: PMID 8104114 Closed in the default model.

182. FVSTETGLUitr
   des-isopropyl-dihydro-fluvastatin-tetranor-glucuronide [cytosol] -> des-isopropyl-dihydro-fluvastatin-tetranor-glucuronide [endoplasmic reticulum] Closed in the default model.

183. GLC3MEACPitr
   glucuronide-conjugate of 3-methoxy-acetaminophen [cytosol] -> glucuronide-conjugate of 3-methoxy-acetaminophen [endoplasmic reticulum] Closed in the default model.

184. GTACMPitr
   glucuronide-thiomethyl-acetaminophen conjugate [cytosol] -> glucuronide-thiomethyl-acetaminophen conjugate [endoplasmic reticulum] Closed in the default model.

185. LSTN1GLUCitr
   Losartan-N1-glucuronide [cytosol] -> Losartan-N1-glucuronide [endoplasmic reticulum] Closed in the default model.

186. LSTNM1itr
   Losartan-M1 [cytosol] -> Losartan-M1 [endoplasmic reticulum] Closed in the default model.

187. LSTNM2itr
   Losartan-M2 [cytosol] -> Losartan-M2 [endoplasmic reticulum] Closed in the default model.

188. LSTNM4itr
   Losartan-M4 (glucuronide derivative) [cytosol] -> Losartan-M4 (glucuronide derivative) [endoplasmic reticulum] Closed in the default model.

189. LSTNM5itr
   Losartan-M5 [cytosol] -> Losartan-M5 [endoplasmic reticulum] Closed in the default model.

190. NDERSVitr
   N-desmethyl-rosuvastatin [cytosol] -> N-desmethyl-rosuvastatin [endoplasmic reticulum] Closed in the default model.

191. PTVSTM3itr
   pitavastatin-M3 [cytosol] -> pitavastatin-M3 [endoplasmic reticulum] Closed in the default model.

192. RSVLACitr
   rosuvastatin-5S-lactone [cytosol] -> rosuvastatin-5S-lactone [endoplasmic reticulum] Closed in the default model.

193. TMDM3itr
   Torasemide-M3 [cytosol] -> Torasemide-M3 [endoplasmic reticulum] Closed in the default model.

194. TMDM5itr
   Torasemide-M5 [cytosol] -> Torasemide-M5 [endoplasmic reticulum] Closed in the default model.

195. TSACMGLUCitr
   thiomethyl-sulphoxide-acetaminophen-glucuronide [cytosol] -> thiomethyl-sulphoxide-acetaminophen-glucuronide [endoplasmic reticulum] Closed in the default model.

196. H2O2itr
   H2O2 [endoplasmic reticulum] -> H2O2 [cytosol] Closed in the default model.

197. UDPRIBc
   H2O + NAD+ + UDP-glucuronate -> CO2 + NADH + udp-ribose  (cytosol) Closed in the default model.

198. PAPSitr
   PAPS [endoplasmic reticulum] -> PAPS [cytosol] Closed in the default model.

199. sulphation of acetaminophen in hepatocytes, EC 2.8.2.1
   PAPS + acetaminophen/paracetamol -> H+ + PAP + sulphate-conjugate-acetaminophen  (cytosol)
   Genes: SULT1A1
   Evidence: PMID 2088871, 11535246, 9194521, 11215692

200. efflux of acetaminophen-sulphate into hepatic vein
   ATP [cytosol] + H2O [cytosol] + sulphate-conjugate-acetaminophen [cytosol] -> ADP [cytosol] + H+ [cytosol] + Pi [cytosol] + sulphate-conjugate-acetaminophen [extracellular]
   Genes: ABCC3 or ABCC4
   Evidence: PMID 17640958

201. conjugation of cyclosporine with sulphate for excretion in hepatocytes
   PAPS + cyclosporine -> H+ + PAP + cyclosporine-sulphate  (cytosol)
   Evidence: PMID 8361996 Closed in the default model.

202. efflux of cyclosporine-sulphate into bile
   ATP [cytosol] + H2O [cytosol] + cyclosporine-sulphate [cytosol] -> ADP [cytosol] + H+ [cytosol] + Pi [cytosol] + cyclosporine-sulphate [extracellular]
   Evidence: PMID 8361996, 8595701, 3276417, 1788988 Closed in the default model.

203. efflux of cyclosporine-sulphate into hepatic vein
   cyclosporine-sulphate [cytosol] -> cyclosporine-sulphate [extracellular]
   Evidence: PMID 8361996, 8595701, 3276417, 1788988 Closed in the default model.

204. sulphation of thiomethyl-acetaminophen conjugate in hepatocytes
   PAPS + thiomethyl-conjugate-acetaminophen -> H+ + PAP + sulphate-conjugate of thiomethyl-acetaminophen  (cytosol)
   Evidence: PMID 1026559 Closed in the default model.

205. efflux of sulphate-thiomethyl-acetaminophen conjugate into hepatic vein
   ATP [cytosol] + H2O [cytosol] + sulphate-conjugate of thiomethyl-acetaminophen [cytosol] -> ADP [cytosol] + H+ [cytosol] + Pi [cytosol] + sulphate-conjugate of thiomethyl-acetaminophen [extracellular]
   Evidence: PMID 1026559, 11215692 Closed in the default model.

206. sulphation of thiomethyl-sulphoxide-conjugate of acetaminophen in hepatocytes
   PAPS + thiomethyl-sulphoxide-conjugate-acetaminophen -> H+ + PAP + thiomethyl-sulphoxide-acetaminophen-sulphate  (cytosol)
   Evidence: PMID 1026559 Closed in the default model.

207. efflux of thiomethyl-sulphoxide-acetaminophen-sulphate into hepatic vein
   ATP [cytosol] + H2O [cytosol] + thiomethyl-sulphoxide-acetaminophen-sulphate [cytosol] -> ADP [cytosol] + H+ [cytosol] + Pi [cytosol] + thiomethyl-sulphoxide-acetaminophen-sulphate [extracellular]
   Evidence: PMID 1026559, 11215692 Closed in the default model.

208. oxidation of tacrolimus in hepatocytes, EC 1.14.13.-, 1.14.14.1
   H+ + NADPH + O2 + Tacrolimus -> H2O + NADP+ + 12-HT or M-VI, 12-hydroxy tacrolimus  (endoplasmic reticulum)
   Genes: CYP3A5 or CYP3A4
   Evidence: PMID 16501005, 12190331, 7536652, 1382896, 17965516

209. 12HTACRitr
   12-HT or M-VI, 12-hydroxy tacrolimus [endoplasmic reticulum] <-> 12-HT or M-VI, 12-hydroxy tacrolimus [cytosol]

210. efflux of 12-hydroxy tacrolimus into intestinal lumen by ABC transporter
   ATP [cytosol] + H2O [cytosol] + 12-HT or M-VI, 12-hydroxy tacrolimus [cytosol] -> ADP [cytosol] + H+ [cytosol] + Pi [cytosol] + 12-HT or M-VI, 12-hydroxy tacrolimus [extracellular]
   Evidence: PMID 12190331 Closed in the default model.

211. exit of 12-hydroxy tacrolimus into portal blood
   12-HT or M-VI, 12-hydroxy tacrolimus [cytosol] <-> 12-HT or M-VI, 12-hydroxy tacrolimus [extracellular]
   Evidence: PMID 12676880, 8732283, 12676880

212. demethylation of 13-O-desmethyl-tacrolimus to 13,31-O-Didesmethyl-tacrolimus in hepatocytes
   H+ + SAH + 13-O-desmethyl tacrolimus, 13-DMT or M-I -> SAM + 13,31-O-Didesmethyl-tacrolimus  (endoplasmic reticulum)
   Evidence: PMID 12190331, 7536652, 17965516 Closed in the default model.

213. 13HTACRitr
   13,31-O-Didesmethyl-tacrolimus [endoplasmic reticulum] -> 13,31-O-Didesmethyl-tacrolimus [cytosol] Closed in the default model.

214. efflux of 13,31-O-Didesmethyl-tacrolimus into bile
   ATP [cytosol] + H2O [cytosol] + 13,31-O-Didesmethyl-tacrolimus [cytosol] -> ADP [cytosol] + H+ [cytosol] + Pi [cytosol] + 13,31-O-Didesmethyl-tacrolimus [extracellular]
   Evidence: PMID 10348790, 17965516, 12190331, 7534100 Closed in the default model.

215. exit of 13,31-O-Didesmethyl-tacrolimus into hepatic vein
   13,31-O-Didesmethyl-tacrolimus [cytosol] -> 13,31-O-Didesmethyl-tacrolimus [extracellular]
   Evidence: PMID 10348790, 17965516, 12190331, 7534100 Closed in the default model.

216. demethylation of 31-O-desmethyl-tacrolimus to 13,31-O-Didesmethyl-tacrolimus in hepatocytes
   H+ + SAH + 31-DMT or M-II, 31-O-desmethyl tacrolimus -> SAM + 13,31-O-Didesmethyl-tacrolimus  (endoplasmic reticulum)
   Evidence: PMID 12190331, 7536652, 17965516 Closed in the default model.

217. demthylation of tacrolimus to 13-O-desmethyl tacrolimus in hepatocytes
   H+ + SAH + Tacrolimus -> SAM + 13-O-desmethyl tacrolimus, 13-DMT or M-I  (endoplasmic reticulum)
   Evidence: PMID 16501005, 12190331, 7536652, 1382896 Closed in the default model.

218. demthylation of 13-O-desmethyl tacrolimus to 13,15-O-didesmethyl tacrolimus in hepatocytes
   H+ + SAH + 13-O-desmethyl tacrolimus, 13-DMT or M-I -> SAM + 13,15-O-didesmethyl tacrolimus  (endoplasmic reticulum)
   Evidence: PMID 16501005, 12190331, 7536652, 1382896 Closed in the default model.

219. 1513TACRitr
   13,15-O-didesmethyl tacrolimus [endoplasmic reticulum] -> 13,15-O-didesmethyl tacrolimus [cytosol] Closed in the default model.

220. efflux of 13,15-O-didesmethyl tacrolimus into intestinal lumen by ABC transporter
   ATP [cytosol] + H2O [cytosol] + 13,15-O-didesmethyl tacrolimus [cytosol] -> ADP [cytosol] + H+ [cytosol] + Pi [cytosol] + 13,15-O-didesmethyl tacrolimus [extracellular]
   Evidence: PMID 12190331 Closed in the default model.

221. exit of 13,15-O-didesmethyl tacrolimus into portal blood
   13,15-O-didesmethyl tacrolimus [cytosol] -> 13,15-O-didesmethyl tacrolimus [extracellular]
   Evidence: PMID 12676880, 8732283, 12676880 Closed in the default model.

222. 13DMTitr
   13-O-desmethyl tacrolimus, 13-DMT or M-I [endoplasmic reticulum] -> 13-O-desmethyl tacrolimus, 13-DMT or M-I [cytosol] Closed in the default model.

223. efflux of 13-O-desmethyl tacrolimus into intestinal lumen by ABC transporter
   ATP [cytosol] + H2O [cytosol] + 13-O-desmethyl tacrolimus, 13-DMT or M-I [cytosol] -> ADP [cytosol] + H+ [cytosol] + Pi [cytosol] + 13-O-desmethyl tacrolimus, 13-DMT or M-I [extracellular]
   Evidence: PMID 12190331 Closed in the default model.

224. exit of 13-O-desmethyl tacrolimus into portal blood
   13-O-desmethyl tacrolimus, 13-DMT or M-I [cytosol] -> 13-O-desmethyl tacrolimus, 13-DMT or M-I [extracellular]
   Evidence: PMID 12676880, 8732283, 12676880 Closed in the default model.

225. oxidation of 4-OH-midazolam to 1,4-Dihydroxy-midazolam in hepatocytes, EC 1.14.13.-, 1.14.14.1
   H+ + NADPH + O2 + 4-OH-midazolam -> H2O + NADP+ + 1,4-Dihydroxy-midazolam  (endoplasmic reticulum)
   Genes: CYP3A5 or CYP3A4
   Evidence: PMID 8689807, 3196361, 8185679, 18256203, 17635335

226. 14HMDZitr
   1,4-Dihydroxy-midazolam [endoplasmic reticulum] <-> 1,4-Dihydroxy-midazolam [cytosol]

227. efflux of 1,4-Dihydroxy-midazolam into hepatic vein
   1,4-Dihydroxy-midazolam [cytosol] <-> 1,4-Dihydroxy-midazolam [extracellular]
   Evidence: PMID 18256203, 7199324

228. oxidation of 1-OH-midazolam to 1,4-Dihydroxy-midazolam in hepatocytes, EC 1.14.13.-, 1.14.14.1
   H+ + NADPH + O2 + 1'-OH-midazolam -> H2O + NADP+ + 1,4-Dihydroxy-midazolam  (endoplasmic reticulum)
   Genes: CYP3A5 or CYP3A4
   Evidence: PMID 8689807, 3196361, 8185679, 18256203, 17635335

229. demthylation of 15-O-desmethyl tacrolimus to 13,15-O-didesmethyl tacrolimus in hepatocytes
   H+ + SAH + 15-DMT or M-III, 15-O-desmethyl tacrolimus -> SAM + 13,15-O-didesmethyl tacrolimus  (endoplasmic reticulum)
   Evidence: PMID 12190331, 7536652, 17965516 Closed in the default model.

230. demethylation of 15-O-desmethyl tacrolimus to 15, 31-O-Didesmethyl-tacrolimus in hepatocytes
   H+ + SAH + 15-DMT or M-III, 15-O-desmethyl tacrolimus -> SAM + 15,31-O-Didesmethyl-tacrolimus  (endoplasmic reticulum)
   Evidence: PMID 12190331, 7536652, 17965516 Closed in the default model.

231. 1531TACRitr
   15,31-O-Didesmethyl-tacrolimus [endoplasmic reticulum] -> 15,31-O-Didesmethyl-tacrolimus [cytosol] Closed in the default model.

232. efflux of 15, 31-O-Didesmethyl-tacrolimus into bile
   ATP [cytosol] + H2O [cytosol] + 15,31-O-Didesmethyl-tacrolimus [cytosol] -> ADP [cytosol] + H+ [cytosol] + Pi [cytosol] + 15,31-O-Didesmethyl-tacrolimus [extracellular]
   Evidence: PMID 10348790, 17965516, 12190331, 7534100 Closed in the default model.

233. exit of 15, 31-O-Didesmethyl-tacrolimus into hepatic vein
   15,31-O-Didesmethyl-tacrolimus [cytosol] -> 15,31-O-Didesmethyl-tacrolimus [extracellular]
   Evidence: PMID 10348790, 17965516, 12190331, 7534100 Closed in the default model.

234. demethylation of 31-O-desmethyl tacrolimus to 15, 31-O-Didesmethyl-tacrolimus in hepatocytes
   H+ + SAH + 31-DMT or M-II, 31-O-desmethyl tacrolimus -> SAM + 15,31-O-Didesmethyl-tacrolimus  (endoplasmic reticulum)
   Evidence: PMID 12190331, 7536652, 17965516 Closed in the default model.

235. demethylation of tacrolimus to 15-O-desmethyl tacrolimus in hepatocytes
   H+ + SAH + Tacrolimus -> SAM + 15-DMT or M-III, 15-O-desmethyl tacrolimus  (endoplasmic reticulum)
   Evidence: PMID 16501005, 12190331, 7536652, 1382896 Closed in the default model.

236. 15DMTitr
   15-DMT or M-III, 15-O-desmethyl tacrolimus [endoplasmic reticulum] -> 15-DMT or M-III, 15-O-desmethyl tacrolimus [cytosol] Closed in the default model.

237. efflux of 15-O-desmethyl tacrolimus into intestinal lumen by ABC transporter
   ATP [cytosol] + H2O [cytosol] + 15-DMT or M-III, 15-O-desmethyl tacrolimus [cytosol] -> ADP [cytosol] + H+ [cytosol] + Pi [cytosol] + 15-DMT or M-III, 15-O-desmethyl tacrolimus [extracellular]
   Evidence: PMID 12190331 Closed in the default model.

238. exit of 15-O-desmethyl tacrolimus into portal blood
   15-DMT or M-III, 15-O-desmethyl tacrolimus [cytosol] -> 15-DMT or M-III, 15-O-desmethyl tacrolimus [extracellular]
   Evidence: PMID 12676880, 8732283, 12676880 Closed in the default model.

239. glucuronidation of 1-OH-midazolam in enterocytes
   UDP-glucuronate + 1'-OH-midazolam -> H+ + UDP + 1'-OH-midazolam-glucuronide  (endoplasmic reticulum)
   Genes: UGT2B4 or UGT2B7 or UGT1A4
   Evidence: PMID 17998299 Closed in the default model.

240. 1HMDGLUCitr
   1'-OH-midazolam-glucuronide [endoplasmic reticulum] -> 1'-OH-midazolam-glucuronide [cytosol] Closed in the default model.

241. oxidation of midazolam to 1-OH-midazolam in hepatocytes, EC 1.14.13.-, 1.14.14.1
   H+ + NADPH + O2 + Midazolam -> H2O + NADP+ + 1'-OH-midazolam  (endoplasmic reticulum)
   Genes: CYP3A5 or CYP3A4
   Evidence: PMID 8689807, 3196361, 8185679, 18256203, 17635335

242. 1OHMDZitr
   1'-OH-midazolam [endoplasmic reticulum] -> 1'-OH-midazolam [cytosol] Closed in the default model.

243. efflux of 1-OH-midazolam into portal blood
   1'-OH-midazolam [cytosol] -> 1'-OH-midazolam [extracellular]
   Evidence: PMID 17498391 Closed in the default model.

244. glucuronidation of 2-hydroxy-atorvastatin-acid in hepatocytes, EC 2.4.1.17
   UDP-glucuronate + 2-hydroxy-atorvastatin-acid / ortho-hydroxy-atorvastatin acid -> UDP + 2-hydroxy-atorvastatin-acyl-glucuronide  (endoplasmic reticulum)
   Genes: UGT1A3 or UGT1A4
   Evidence: PMID 17470524, 16258024 Closed in the default model.

245. 2HATVACIDGLUCitr
   2-hydroxy-atorvastatin-acyl-glucuronide [endoplasmic reticulum] -> 2-hydroxy-atorvastatin-acyl-glucuronide [cytosol] Closed in the default model.

246. efflux of 2-hydroxy-atorvastatin-acyl-glucuronide into bile
   ATP [cytosol] + H2O [cytosol] + 2-hydroxy-atorvastatin-acyl-glucuronide [cytosol] -> ADP [cytosol] + H+ [cytosol] + Pi [cytosol] + 2-hydroxy-atorvastatin-acyl-glucuronide [extracellular]
   Genes: ABCC2 or ABCB1
   Evidence: PMID 17470524, 16258024 Closed in the default model.

247. oxidation of atorvastatin acid to 2-hydroxy-atorvastatin-acid in hepatocytes, EC 1.14.13.-, 1.14.14.1
   H+ + NADPH + O2 + atorvastatin-acid -> H2O + NADP+ + 2-hydroxy-atorvastatin-acid / ortho-hydroxy-atorvastatin acid  (endoplasmic reticulum)
   Genes: CYP3A5 or CYP2C8 or CYP3A4
   Evidence: PMID 14531725, 9804052, 12036392, 15998357, 16388406, 18720283

248. glucuronidation of 2-hydroxy-atorvastatin-lactone in hepatocytes, EC 2.4.1.17
   UDP-glucuronate + 2-hydroxy-atorvastatin-lactone / ortho-hydroxy-atorvastatin lactone -> H+ + UDP + 2-hydroxy-atorvastatin-lactone-glucuronide  (endoplasmic reticulum)
   Genes: UGT1A3 or UGT1A4
   Evidence: PMID 17470524, 16258024

249. 2HATVLACGLUCitr
   2-hydroxy-atorvastatin-lactone-glucuronide [endoplasmic reticulum] <-> 2-hydroxy-atorvastatin-lactone-glucuronide [cytosol]

250. efflux of 2-hydroxy-atorvastatin-lactone-glucuronide into bile
   ATP [cytosol] + H2O [cytosol] + 2-hydroxy-atorvastatin-lactone-glucuronide [cytosol] -> ADP [cytosol] + H+ [cytosol] + Pi [cytosol] + 2-hydroxy-atorvastatin-lactone-glucuronide [extracellular]
   Genes: ABCC2 or ABCB1
   Evidence: PMID 17470524, 16258024

251. oxidation of atorvastatin lactone to 2-hydroxy-atorvastatin-lactone in hepatocytes, EC 1.14.13.-, 1.14.14.1
   H+ + NADPH + O2 + atorvastatin-lactone -> H2O + NADP+ + 2-hydroxy-atorvastatin-lactone / ortho-hydroxy-atorvastatin lactone  (endoplasmic reticulum)
   Genes: CYP3A5 or CYP3A4
   Evidence: PMID 14531725, 9804052, 12036392, 15998357, 16388406, 18720283

252. demethylation of tacrolimus to 31-O-desmethyl tacrolimus in hepatocytes
   H+ + SAH + Tacrolimus -> SAM + 31-DMT or M-II, 31-O-desmethyl tacrolimus  (endoplasmic reticulum)
   Evidence: PMID 16501005, 12190331, 7536652, 1382896 Closed in the default model.

253. 31DMTitr
   31-DMT or M-II, 31-O-desmethyl tacrolimus [endoplasmic reticulum] -> 31-DMT or M-II, 31-O-desmethyl tacrolimus [cytosol] Closed in the default model.

254. efflux of 31-O-desmethyl tacrolimus into intestinal lumen by ABC transporter
   ATP [cytosol] + H2O [cytosol] + 31-DMT or M-II, 31-O-desmethyl tacrolimus [cytosol] -> ADP [cytosol] + H+ [cytosol] + Pi [cytosol] + 31-DMT or M-II, 31-O-desmethyl tacrolimus [extracellular]
   Evidence: PMID 12190331 Closed in the default model.

255. exit of 31-O-desmethyl tacrolimus into portal blood
   31-DMT or M-II, 31-O-desmethyl tacrolimus [cytosol] -> 31-DMT or M-II, 31-O-desmethyl tacrolimus [extracellular]
   Evidence: PMID 12676880, 8732283, 12676880 Closed in the default model.

256. conversion of pravastatin to 3-alpha-5-beta-dihydroxy pravastatin in entercoytes, EC 1.14.13.-
   H+ + 2 NADPH + 2 O2 + pravastatin -> 2 H2O + 2 NADP+ + 3'-alpha,5'beta-dihydroxy-pravastatin / 3'-alpha5'beta6'beta-trihydroxy pravastatin  (endoplasmic reticulum)
   Genes: CYP3A4
   Evidence: PMID 9929499, 1680649, 9804052, 11192473 Closed in the default model.

257. 35DHPVSitr
   3'-alpha,5'beta-dihydroxy-pravastatin / 3'-alpha5'beta6'beta-trihydroxy pravastatin [endoplasmic reticulum] -> 3'-alpha,5'beta-dihydroxy-pravastatin / 3'-alpha5'beta6'beta-trihydroxy pravastatin [cytosol] Closed in the default model.

258. 3-alpha-5-beta-dihydroxy pravastatin exit into portal blood
   3'-alpha,5'beta-dihydroxy-pravastatin / 3'-alpha5'beta6'beta-trihydroxy pravastatin [cytosol] -> 3'-alpha,5'beta-dihydroxy-pravastatin / 3'-alpha5'beta6'beta-trihydroxy pravastatin [extracellular]
   Evidence: PMID 11192473 Closed in the default model.

259. uptake of 3-alpha-5-beta-dihydroxy pravastatin by hepatocytes
   HCO3- [cytosol] + 3'-alpha,5'beta-dihydroxy-pravastatin / 3'-alpha5'beta6'beta-trihydroxy pravastatin [extracellular] -> HCO3- [extracellular] + 3'-alpha,5'beta-dihydroxy-pravastatin / 3'-alpha5'beta6'beta-trihydroxy pravastatin [cytosol]
   Genes: SLCO1B1 or SLCO2B1
   Evidence: PMID 17177112 Closed in the default model.

260. formation of 3,5-dihydrodoil simvastatin, EC 1.14.13.-, 1.14.14.1
   H+ + NADPH + O2 + simvastatin lactone form -> NADP+ + 3',5'-dihydrodiol-simvastatin-lactone form  (endoplasmic reticulum)
   Genes: CYP2D6 or CYP3A5 or CYP2C8 or CYP3A4
   Evidence: PMID 9321523 Closed in the default model.

261. 35DSMVitr
   3',5'-dihydrodiol-simvastatin-lactone form [endoplasmic reticulum] -> 3',5'-dihydrodiol-simvastatin-lactone form [cytosol] Closed in the default model.

262. efflux of 3,5-dihydrodiol-simvastatin-lactone form into bile
   ATP [cytosol] + H2O [cytosol] + 3',5'-dihydrodiol-simvastatin-lactone form [cytosol] -> ADP [cytosol] + H+ [cytosol] + Pi [cytosol] + 3',5'-dihydrodiol-simvastatin-lactone form [extracellular] Closed in the default model.

263. conversion of 3-hydroxy-lovastatin lactone to acid form, EC 3.1.1.2
   H2O + 3''-hydroxy-lovastatin lactone form -> H+ + 3''-hydroxy-lovastatin acid form  (cytosol)
   Genes: PON3
   Evidence: PMID 1929403

264. release of 3-hydroxy-lovastatin acid form into bile
   ATP [cytosol] + H2O [cytosol] + 3''-hydroxy-lovastatin acid form [cytosol] -> ADP [cytosol] + H+ [cytosol] + Pi [cytosol] + 3''-hydroxy-lovastatin acid form [extracellular]
   Evidence: PMID 1929403

265. oxidation of pravastatin to 3-hydroxy pravastatin in hepatocytes, EC 1.14.13.-, 1.14.13.30
   H+ + NADPH + O2 + pravastatin -> H2O + NADP+ + 3'-S-hydroxy-pravastatin  (endoplasmic reticulum)
   Genes: CYP3A4 or CYP4F2 or CYP4F3
   Evidence: PMID 9929499, 1680649, 9804052, 11192473 Closed in the default model.

266. 3HPVSitr
   3'-S-hydroxy-pravastatin [endoplasmic reticulum] -> 3'-S-hydroxy-pravastatin [cytosol] Closed in the default model.

267. efflux of 3-S-hydroxy-pravastatin into bile
   ATP [cytosol] + H2O [cytosol] + 3'-S-hydroxy-pravastatin [cytosol] -> ADP [cytosol] + H+ [cytosol] + Pi [cytosol] + 3'-S-hydroxy-pravastatin [extracellular]
   Genes: ABCC2 or ABCB11 or ABCG2
   Evidence: PMID 16714062, 17177112 Closed in the default model.

268. 3-hydroxy pravastatin exit into portal blood
   3'-S-hydroxy-pravastatin [cytosol] <-> 3'-S-hydroxy-pravastatin [extracellular]
   Evidence: PMID 11192473

269. uptake of 3-hydroxy pravastatin by hepatocytes
   HCO3- [cytosol] + 3'-S-hydroxy-pravastatin [extracellular] -> HCO3- [extracellular] + 3'-S-hydroxy-pravastatin [cytosol]
   Genes: SLCO1B1 or SLCO2B1
   Evidence: PMID 17177112 Closed in the default model.

270. 3HPVSCOAhc
   ATP + CoA + 3'-S-hydroxy-pravastatin -> AMP + PPi + 3'-S-hydroxy-pravastatin-CoA  (cytosol)

271. conversion of 3-hydroxy simvastatin lactone to acid form, EC 3.1.1.2
   H2O + 3'-hydroxy-simvastatin-lactone form -> H+ + 3'-hydroxy-simvastatin-acid form  (cytosol)
   Genes: PON3
   Evidence: PMID 1976071, 9321523 Closed in the default model.

272. efflux of 3-hydroxy-simvastatin-acid form into bile
   ATP [cytosol] + H2O [cytosol] + 3'-hydroxy-simvastatin-acid form [cytosol] -> ADP [cytosol] + H+ [cytosol] + Pi [cytosol] + 3'-hydroxy-simvastatin-acid form [extracellular] Closed in the default model.

273. acid catalyzed rearrangement of 6-beta-hydroxy-simvastatin to 3-hydroxy simvastatin, EC 1.14.13.-, 1.14.14.1
   6'-beta-hydroxy simvastatin lactone -> 3'-hydroxy-simvastatin-lactone form  (endoplasmic reticulum)
   Genes: CYP2D6 or CYP3A5 or CYP2C8 or CYP3A4
   Evidence: PMID 9321523, 9804052, 1976071, 1971563, 15998357, 9217719, 16388406 Closed in the default model.

274. 3HSMVitr
   3'-hydroxy-simvastatin-lactone form [endoplasmic reticulum] -> 3'-hydroxy-simvastatin-lactone form [cytosol] Closed in the default model.

275. isomerization of pravastatin to 3-alpha-iso-pravastatin in hepatocytes
   pravastatin -> 3-alpha-iso-pravastatin  (cytosol)
   Evidence: PMID 9929499, 1680649, 11192473, 9804052 Closed in the default model.

276. oxidation of acetaminophen to 3-OH-acetaminophen in hepatocytes, EC 1.14.13.-
   H+ + NADPH + O2 + acetaminophen/paracetamol -> H2O + NADP+ + 3-hydroxy-acetaminophen  (endoplasmic reticulum)
   Genes: CYP2E1 or CYP2A6
   Evidence: PMID 11095574 Closed in the default model.

277. excretion of 4-beta-OH-gliclazide into bile
   ATP [cytosol] + H2O [cytosol] + 4-beta-OH-gliclazide [cytosol] -> ADP [cytosol] + H+ [cytosol] + Pi [cytosol] + 4-beta-OH-gliclazide [extracellular]
   Evidence: PMID 1794262 Closed in the default model.

278. oxidation of gliclazide to 4-beta-OH-gliclazide in hepatocytes
   H+ + NADPH + O2 + Gliclazide -> H2O + NADP+ + 4-beta-OH-gliclazide  (endoplasmic reticulum)
   Evidence: PMID 18204476, 1794262, 17517049, 8825191, 3984386 Closed in the default model.

279. 4BHGLZitr
   4-beta-OH-gliclazide [endoplasmic reticulum] -> 4-beta-OH-gliclazide [cytosol] Closed in the default model.

280. excretion of 4-beta-OH-gliclazide into hepatic vein
   4-beta-OH-gliclazide [cytosol] -> 4-beta-OH-gliclazide [extracellular]
   Evidence: PMID 8825191 Closed in the default model.

281. oxidation of atorvastatin acid to 4-hydroxy-atorvastatin-acid in hepatocytes, EC 1.14.13.-, 1.14.14.1
   H+ + NADPH + O2 + atorvastatin-acid -> H2O + NADP+ + 4-hydroxy-atorvastatin-acid / para-hydroxy-atorvastatin acid  (endoplasmic reticulum)
   Genes: CYP3A5 or CYP2C8 or CYP3A4
   Evidence: PMID 14531725, 9804052, 12036392, 15998357, 16388406, 18720283

282. oxidation of atorvastatin lactone to 4-hydroxy-atorvastatin-lactone in hepatocytes, EC 1.14.13.-, 1.14.14.1
   H+ + NADPH + O2 + atorvastatin-lactone -> H2O + NADP+ + 4-hydroxy-atorvastatin-lactone / para-hydroxy-atorvastatin lactone  (endoplasmic reticulum)
   Genes: CYP3A5 or CYP3A4
   Evidence: PMID 14531725, 9804052, 12036392, 15998357, 16388406, 18720283

Subsystem: Drug metabolism